Tyrosine metabolism in Bifidobacteriaceae bacterium NR026
Subsystem of 2026098.4 (emmamglass/bacterialvaginosis_interactions), a genome-scale metabolic model of Bifidobacteriaceae bacterium NR026. It holds 5 reactions and 4 genes.
The model file names no subsystems; reactions are grouped by the subsystem or pathway that their identifiers have in BiGG, VMH, KEGG or MetaCyc, so a group may be only a fragment of its pathway.
Identifiers like aad:TC41_0457 are KEGG genes, often of other species, which seem to stand in for this genome's matching genes.

- H+ + 5-Carboxy-2-oxohept-3-enedioate → CO2 + 2-Hydroxyhepta-2,4-dienedioate in the cytosol. 5-Oxopent-3-ene-1,2,5-tricarboxylate carboxy-lyase (EC 4.1.1.68), encoded by aad:TC41_0457.
- 2-Oxohept-3-enedioate ⇌ 2-Hydroxyhepta-2,4-dienedioate in the cytosol. rxn02885 (EC 5.3.2.M1, 5.3.3.-), encoded by aad:TC41_0457.
- O2 + L-Dopa → 4-(L-Alanin-3-yl)-2-hydroxy-cis,cis-muconate 6-semialdehyde + H+ in the cytosol. 3,4-Dihydroxy-L-Phenylalanine:Oxygen 4,5-Oxidoreductase (Recyclizing) (EC 1.13.11.-, 1.13.11.29), encoded by mtv:RVBD_0781.
- 3,4-Dihydroxymandelaldehyde + NADH + H+ ⇌ 3,4-Dihydroxyphenylethyleneglycol + NAD in the cytosol. 3,4-Dihydroxyphenylglycolaldehyde Reductase (EC 1.1.1.1), encoded by gvh:HMPREF9231_0240.
- p-hydroxyphenylpyruvate → 4-Hydroxy-enol-phenylpyruvate in the cytosol. 3-(4-Hydroxyphenyl)pyruvate keto-enol-isomerase (EC 5.3.2.1), encoded by sye:Syncc9902_1470.

Genes: aad:TC41_0457, mtv:RVBD_0781, gvh:HMPREF9231_0240, sye:Syncc9902_1470